Plasmodium vivax Sal-1_GCF_000002415.2.seed (wupeng1998/PEAR): Phenylalanine, tyrosine and tryptophan biosynthesis
Organism: Plasmodium vivax
14 reactions and 1 gene.
The model file names no subsystems; reactions are grouped by the subsystem or pathway that their identifiers have in BiGG, VMH, KEGG or MetaCyc, so a group may be only a fragment of its pathway.

1. Phosphoenolpyruvate:D-erythrose-4-phosphate C-(1-carboxyvinyl)transferase (phosphate hydrolysing, 2-carboxy-2-oxoethyl-forming) (rxn01332_c0), EC 2.5.1.54, 4.1.2.15
   H2O + Phosphoenolpyruvate + D-Erythrose4-phosphate → Phosphate + DAHP  (cytosol)

2. 2-Dehydro-3-deoxy-D-arabino-heptonate 7-phosphate phosphate-lyase (cyclyzing) (rxn02212_c0), EC 4.2.3.4
   DAHP → 5-Dehydroquinate + Phosphate  (cytosol)

3. 3-Dehydroquinate hydro-lyase (rxn02213_c0), EC 4.2.1.10
   5-Dehydroquinate → H2O + 3-Dehydroshikimate  (cytosol)

4. Shikimate:NADP+ 3-oxidoreductase (rxn01740_c0), EC 1.1.1.25, 1.1.1.282
   3-Dehydroshikimate + NADPH + H+ → NADP + Shikimate  (cytosol)

5. ATP:shikimate 3-phosphotransferase (rxn01739_c0), EC 2.7.1.71
   Shikimate + ATP → 3-phosphoshikimate + ADP + H+  (cytosol)

6. Phosphoenolpyruvate:3-phosphoshikimate 5-O-(1-carboxyvinyl)-transferase (rxn02476_c0), EC 2.5.1.19
   Phosphoenolpyruvate + 3-phosphoshikimate → Phosphate + 5-O--1-Carboxyvinyl-3-phosphoshikimate  (cytosol)

7. 5-O-(1-Carboxyvinyl)-3-phosphoshikimate phosphate-lyase (chorismate-forming) (rxn01255_c0), EC 4.2.3.5
   5-O--1-Carboxyvinyl-3-phosphoshikimate → Phosphate + Chorismate  (cytosol)
   Genes: XP_001616241.1

8. Chorismate pyruvatemutase (rxn01256_c0), EC 5.4.99.5
   Chorismate → Prephenate  (cytosol)

9. Prephenate:NADP+ oxidoreductase(decarboxylating) (rxn01269_c0), EC 1.3.1.13
   Prephenate + NADP → p-hydroxyphenylpyruvate + NADPH + CO2  (cytosol)

10. prephenate hydro-lyase (decarboxylating; phenylpyruvate-forming) (rxn01000_c0), EC 4.2.1.51, 4.2.1.91
   H+ + Prephenate → Phenylpyruvate + H2O + CO2  (cytosol)

11. chorismate pyruvate-lyase (amino-accepting; anthranilate-forming) (rxn00726_c0), EC 4.1.3.27
   NH3 + Chorismate → Anthranilate + H2O + Pyruvate + H+  (cytosol)

12. N-(5-Phospho-D-ribosyl)anthranilate:pyrophosphate phosphoribosyl-transferase (rxn00791_c0), EC 2.4.2.18
   Anthranilate + PRPP → PPi + H+ + N-5-phosphoribosyl-anthranilate  (cytosol)

13. N-(5-Phospho-beta-D-ribosyl)anthranilate ketol-isomerase (rxn02508_c0), EC 5.3.1.24
   N-5-phosphoribosyl-anthranilate → 1-(2-carboxyphenylamino)-1-deoxyribulose 5-phosphate  (cytosol)

14. 1-(2-Carboxyphenylamino)-1-deoxy-D-ribulose-5-phosphate carboxy-lyase(cyclizing) (rxn02507_c0), EC 4.1.1.48
   H+ + 1-(2-carboxyphenylamino)-1-deoxyribulose 5-phosphate → Indoleglycerol phosphate + H2O + CO2  (cytosol)